beta-Alanine metabolism in Homo sapiens
Subsystem of model_modified (SysBioChalmers/EnzymeConstrained_humanModels), a genome-scale metabolic model of Homo sapiens. It holds 11 reactions and 17 genes.

1. HMR_4174, EC 4.1.1.11, 4.1.1.15
   aspartate -> beta-alanine + CO2  (cytosol)
   Genes: GAD1 or GAD2

2. HMR_4425, EC 6.3.2.11
   ATP + beta-alanine + histidine -> AMP + carnosine + PPi  (cytosol)
   Genes: CARNS1

3. HMR_4427, EC 3.4.13.3, 3.4.13.20
   carnosine + H2O -> beta-alanine + histidine  (cytosol)
   Genes: CNDP2 or CNDP1

4. HMR_4330, EC 2.6.1.55, 2.6.1.19
   3-oxopropanoate + glutamate <-> AKG + beta-alanine  (mitochondria)
   Genes: ABAT

5. HMR_4347, EC 3.5.1.6
   3-ureidopropionate + H2O -> beta-alanine + CO2 + NH3  (cytosol)
   Genes: UPB1

6. HMR_4688, EC 1.2.1.3, 1.2.1.19
   4-aminobutanal + H2O + NAD+ -> 4-aminobutyrate + H+ + NADH  (mitochondria)
   Genes: ALDH3A2 or ALDH2 or ALDH1B1 or ALDH9A1 or ALDH7A1

7. HMR_4689
   4-aminobutanal + H2O + NAD+ -> 4-aminobutyrate + H+ + NADH  (cytosol)
   Genes: ALDH9A1

8. HMR_4735, EC 4.2.1.17
   acrylyl-CoA + H2O <-> 3-hydroxypropionyl-CoA  (mitochondria)
   Genes: HADHA or ECHS1

9. HMR_7992, EC 1.4.3.6, 1.4.3.21, 1.4.3.22
   1,3-diaminopropane + H2O + O2 -> 3-amino-propanal + H2O2 + NH3  (cytosol)
   Genes: AOC1 or AOC3 or AOC2

10. Aldehyde Dehydrogenase (NAD+), EC 1.2.1.3
   3-amino-propanal + H2O + NADP+ -> beta-alanine + H+ + NADPH  (cytosol)
   Genes: ALDH3A2 or ALDH2 or ALDH1B1 or ALDH9A1 or ALDH7A1

11. HMR_7993, EC 1.2.1.3
   3-amino-propanal + H2O + NAD+ -> beta-alanine + H+ + NADH  (cytosol)
   Genes: ALDH3A2 or ALDH2 or ALDH1B1 or ALDH9A1 or ALDH7A1

Genes: ALDH3A2, ALDH2, ALDH1B1, ALDH9A1, ALDH7A1, GAD1, GAD2, ABAT, UPB1, CARNS1, CNDP2, CNDP1, HADHA, ECHS1, AOC1, AOC3, AOC2